One subsystem of Lactobacillus rhamnosus L34 (Tjmoutinho/Lactobacillus), a genome-scale metabolic model of Lacticaseibacillus rhamnosus: 10 reactions and 16 genes.
The model file names no subsystems; reactions are grouped by the subsystem or pathway that their identifiers have in BiGG, VMH, KEGG or MetaCyc, so a group may be only a fragment of its pathway.

reaction | equation | compartment | EC | gene rule | PMID
D-sorbitol-6-phosphate:NAD 2-oxidoreductase | NAD + Sorbitol 6-phosphate <-> NADH + H+ + D-fructose-6-phosphate | cytosol | 1.1.1.140 | 1390384_._3_._peg_._2503 or 1390384_._3_._peg_._2503 | -
ATP:6-deoxy-L-galactose 1-phosphotransferase | ATP + L-Fucose <-> ADP + H+ + L-Fucose 1-phosphate | cytosol | 2.7.1.52 | 1390384_._3_._peg_._490 | -
ATP:D-fructose 1-phosphotransferase | ATP + D-Fructose <-> ADP + H+ + D-fructose-1-phosphate | cytosol | 2.7.1.3 | 1390384_._3_._peg_._1147 | -
ATP:D-fructose-1-phosphate 6-phosphotransferase | ATP + D-fructose-1-phosphate <-> ADP + H+ + D-fructose-1,6-bisphosphate | cytosol | 2.7.1.56 | ((1390384_._3_._peg_._1894 or 1390384_._3_._peg_._2502 or 1390384_._3_._peg_._2764) and 1390384_._3_._peg_._490) or 1390384_._3_._peg_._2751 | -
D-Fructose 1-phosphate D-glyceraldehyde-3-phosphate-lyase | D-fructose-1-phosphate <-> Glycerone-phosphate + D-Glyceraldehyde | cytosol | 4.1.2.13 | 1390384_._3_._peg_._2647 | -
L-Rhamnulose-1-phosphate lactaldehyde-lyase | L-Rhamnulose 1-phosphate <-> Glycerone-phosphate + L-Lactaldehyde | cytosol | 4.1.2.19 | (1390384_._3_._peg_._1162 or 1390384_._3_._peg_._1917) or 1390384_._3_._peg_._2370 | -
L-fucose aldose-ketose-isomerase | L-Fucose <-> L-Fuculose | cytosol | 5.3.1.25, 5.3.1.3 | 1390384_._3_._peg_._1915 | -
L-Rhamnose ketol-isomerase | L-Rhamnose <-> L-Rhamnulose | cytosol | 5.3.1.14 | 1390384_._3_._peg_._1918 or 1390384_._3_._peg_._1918 | -
ATP:L-rhamnulose 1-phosphotransferase | ATP + L-Rhamnulose <-> ADP + H+ + L-Rhamnulose 1-phosphate | cytosol | 2.7.1.5 | 1390384_._3_._peg_._1914 or 1390384_._3_._peg_._1920 | -
D-Mannose 6-phosphate 1,6-phosphomutase | D-mannose-6-phosphate <-> D-Mannose1-phosphate | cytosol | 5.4.2.8 | 1390384_._3_._peg_._925 | -

Genes: 1390384_._3_._peg_._1894, 1390384_._3_._peg_._2502, 1390384_._3_._peg_._2764, 1390384_._3_._peg_._490, 1390384_._3_._peg_._2751, 1390384_._3_._peg_._1914, 1390384_._3_._peg_._1920, 1390384_._3_._peg_._2503, 1390384_._3_._peg_._1147, 1390384_._3_._peg_._2647, 1390384_._3_._peg_._1915, 1390384_._3_._peg_._1918, 1390384_._3_._peg_._1162, 1390384_._3_._peg_._1917, 1390384_._3_._peg_._2370, 1390384_._3_._peg_._925

Subsystem: Fructose and mannose metabolism